Cholesterol metabolism in Staphylococcus aureus subsp aureus T0131
Subsystem of AGORA2 Staphylococcus aureus subsp aureus T0131, a genome-scale metabolic model of Staphylococcus aureus subsp aureus T0131, version 2.01. It holds 6 reactions and 5 genes.

1. Dimethylallyltranstransferase, EC 2.5.1.1
   Dimethylallyl diphosphate + Isopentenyl diphosphate → Geranyl diphosphate + Diphosphate  (cytosol)
   Genes: unknown genes and SAT0131_RS07920 and unknown gene

2. Geranyltranstransferase, EC 2.5.1.10
   Geranyl diphosphate + Isopentenyl diphosphate → Farnesyl diphosphate + Diphosphate  (cytosol)
   Genes: unknown genes and SAT0131_RS07920 and unknown gene

3. farnesyl-diphosphate:farnesyl-diphosphate farnesyltransferase (4,4-diapophytoene forming)
   2 Farnesyl diphosphate → Dehydrosqualene + 2 Diphosphate  (cytosol)
   Genes: SAT0131_RS13830

4. Farnesyltranstransferase, EC 2.5.1.29
   Farnesyl diphosphate + Isopentenyl diphosphate → 2-trans,6-trans,10-trans-geranylgeranyl diphosphate(3-) + Diphosphate  (cytosol)
   Genes: SAT0131_RS07630 or SAT0131_RS07640

5. Farnesyltranstransferase (Trans, Trans, Cis-Geranylgeranyl Diphosphate-Generating), EC 2.5.1.-
   Farnesyl diphosphate + Isopentenyl diphosphate → Diphosphate + trans,trans,cis-Geranylgeranyl diphosphate  (cytosol)
   Genes: SAT0131_RS06460

6. (R)-Mevalonate:NADP+ Oxidoreductase (Coa Acylating), EC 1.1.1.34
   CoA + (R)-mevalonate + 2 NADP+ ⇌ 2 H+ + Hydroxymethylglutaryl-CoA + 2 NADPH  (cytosol)

Genes: SAT0131_RS07920, SAT0131_RS13830, SAT0131_RS07630, SAT0131_RS07640, SAT0131_RS06460